B_dorei (behzadk/ParaGEM): Pentose phosphate pathway
Organism: an organism or community that the file does not name
13 reactions and 14 genes.
The model file names no subsystems; reactions are grouped by the subsystem or pathway that their identifiers have in BiGG, VMH, KEGG or MetaCyc, so a group may be only a fragment of its pathway.

- 2-Dehydro-3-deoxy-D-gluconate 6-phosphate => Glyceraldehyde 3-phosphate + Pyruvate in the cytosol. 2-dehydro-3-deoxy-phosphogluconate aldolase (EC 4.1.2.55), encoded by EEB24622_1.
- Glyceraldehyde 3-phosphate + Sedoheptulose 7-phosphate <=> D-Erythrose 4-phosphate + D-Fructose 6-phosphate in the cytosol. Transaldolase (EC 2.2.1.2), encoded by EEB24828_1.
- Sedoheptulose 1,7-bisphosphate <=> Dihydroxyacetone phosphate + D-Erythrose 4-phosphate in the cytosol. Sedoheptulose 1,7-bisphosphate D-glyceraldehyde-3-phosphate-lyase (EC 4.1.2.13), no gene assigned.
- D-Erythrose 4-phosphate + D-Xylulose 5-phosphate <=> D-Fructose 6-phosphate + Glyceraldehyde 3-phosphate in the cytosol. Transketolase (EC 2.2.1.1), encoded by EEB23896_1 or (EEB27417_1 and EEB27418_1).
- Alpha-D-Ribose 5-phosphate + D-Xylulose 5-phosphate <=> Glyceraldehyde 3-phosphate + Sedoheptulose 7-phosphate in the cytosol. Transketolase (EC 2.2.1.1), encoded by EEB23896_1 or (EEB27417_1 and EEB27418_1).
- ATP + Sedoheptulose 7-phosphate => ADP + H+ + Sedoheptulose 1,7-bisphosphate in the cytosol. Phosphofructokinase (s7p) (EC 2.7.1.11), encoded by EEB24436_1 or EEB25713_1.
- D-Glucose 6-phosphate + NADP+ <=> 6-phospho-D-glucono-1,5-lactone + H+ + NADPH in the cytosol. Glucose 6-phosphate dehydrogenase (EC 1.1.1.49), encoded by EEB23129_1.
- 6-phospho-D-glucono-1,5-lactone + H2O => 6-Phospho-D-gluconate + H+ in the cytosol. 6-phosphogluconolactonase (EC 3.1.1.31), encoded by EEB23130_1 or EEB24297_1.
- 6-Phospho-D-gluconate + NADP+ => CO2 + NADPH + D-Ribulose 5-phosphate in the cytosol. Phosphogluconate dehydrogenase (EC 1.1.1.44), encoded by EEB23128_1.
- D-Ribulose 5-phosphate <=> D-Xylulose 5-phosphate in the cytosol. Ribulose 5-phosphate 3-epimerase (EC 5.1.3.1), encoded by EEB26837_1.
- Alpha-D-Ribose 5-phosphate <=> D-Ribulose 5-phosphate in the cytosol. Ribose-5-phosphate isomerase (EC 5.3.1.6), encoded by EEB23895_1.
- D-Glucose 6-phosphate <=> Beta D glucose 6 phosphate in the cytosol. Glucose 6 phosphate isomerase (EC 5.3.1.9), encoded by EEB27016_1.
- NADP+ + Beta D glucose 6 phosphate => 6-phospho-D-glucono-1,5-lactone + H+ + NADPH in the cytosol. Beta-D-Glucose-6-phosphate NADP+ 1-oxoreductase (EC 1.1.1.49), encoded by EEB23129_1.

Genes: EEB24622_1, EEB23129_1, EEB27016_1, EEB23128_1, EEB24436_1, EEB25713_1, EEB23130_1, EEB24297_1, EEB26837_1, EEB23895_1, EEB24828_1, EEB23896_1, EEB27417_1, EEB27418_1